AGORA2 Salmonella enterica subsp enterica serovar Senftenberg str SS209: Cholesterol metabolism
Organism: Salmonella enterica subsp enterica serovar Senftenberg str SS209
4 reactions and 5 genes.

1. Dimethylallyltranstransferase (DMATT), EC 2.5.1.1
   Dimethylallyl diphosphate + Isopentenyl diphosphate → Geranyl diphosphate + Diphosphate  (cytosol)
   Genes: (SS209_RS26410 or WP_001047354.1) and unknown gene and (SS209_RS14160 or WP_000348074.1) and unknown gene

2. Geranyltranstransferase (GRTT), EC 2.5.1.10
   Geranyl diphosphate + Isopentenyl diphosphate → Farnesyl diphosphate + Diphosphate  (cytosol)
   Genes: ((SS209_RS26410 or WP_001047354.1) and unknown genes and (SS209_RS14160 or WP_000348074.1)) or (SS209_RS14160 or WP_000348074.1)

3. Farnesyltranstransferase (FRTT), EC 2.5.1.29
   Farnesyl diphosphate + Isopentenyl diphosphate → 2-trans,6-trans,10-trans-geranylgeranyl diphosphate(3-) + Diphosphate  (cytosol)
   Genes: WP_001047354.1 or SS209_RS26410

4. Farnesyltranstransferase (Trans, Trans, Cis-Geranylgeranyl Diphosphate-Generating) (FT), EC 2.5.1.-
   Farnesyl diphosphate + Isopentenyl diphosphate → Diphosphate + trans,trans,cis-Geranylgeranyl diphosphate  (cytosol)
   Genes: SS209_RS15865

Genes: SS209_RS26410, WP_001047354.1, SS209_RS14160, WP_000348074.1, SS209_RS15865